AGORA2 Helicobacter pylori GAM260ASi: Heme synthesis
Organism: Helicobacter pylori GAM260ASi
8 reactions and 8 genes.
Reactions are grouped by the subsystem they have in other AGORA2 strains.

- Fe2+ + Protoporphyrin => 2 H+ + Protoheme in the cytoplasm. Ferrochelatase, Cytosol, encoded by HMPREF1416_RS06800.
- L-Glutamate 1-semialdehyde <=> 5-Amino-4-oxopentanoate in the cytoplasm. glutamate-1-semialdehyde aminotransferase (EC 5.4.3.8), encoded by HMPREF1416_RS06085.
- 2 5-Amino-4-oxopentanoate => 2 H2O + H+ + Porphobilinogen in the cytoplasm. Porphobilinogen Synthase (EC 4.2.1.24), encoded by HMPREF1416_RS09620.
- H2O + 4 Porphobilinogen => Hydroxymethylbilane + 4 Ammonium in the cytoplasm. Hydroxymethylbilane Synthase (EC 2.5.1.61, 4.3.1.8), encoded by HMPREF1416_RS06430.
- Hydroxymethylbilane => H2O + Uroporphyrinogen III in the cytoplasm. Uroporphyrinogen-Iii Synthase (EC 4.2.1.75), encoded by WP_001952382.1 or HMPREF1416_RS06690.
- 4 H+ + Uroporphyrinogen III => 4 CO2 + Coproporphyrinogen III in the cytoplasm. Uroporphyrinogen Decarboxylase (Uroporphyrinogen Iii) (EC 4.1.1.37), encoded by HMPREF1416_RS04930.
- Coproporphyrinogen III + 2 H+ + O2 => 2 CO2 + 2 H2O + Protoporphyrinogen IX in the cytoplasm. Coproporphyrinogen Oxidase (O2 Required) (EC 1.3.3.3), encoded by HMPREF1416_RS06700.
- UroporphyrinogenI + 4 H+ => 4 CO2 + Coproporphyrinogen I in the cytoplasm. uroporphyrinogen decarboxylase (uroporphyrinogen I) (EC 4.1.1.37), encoded by HMPREF1416_RS04930.